Pathway: Glyoxylate and dicarboxylate metabolism - Candidatus Arthromitus sp. SFB-mouse-Japan
KEGG pathway asf00630
Organism: Candidatus Arthromitus sp. SFB-mouse-Japan (Prokaryotes > Bacteria > Clostridia > Neoarthromitus)
The steps and any description are KEGG's general ones. This genome's genes are matched to them by orthology.
Class: Metabolism > Carbohydrate metabolism

Reactions
- Hydrogen peroxide => Oxygen. 2 Hydrogen peroxide <=> Oxygen + 2 H2O (R00009, EC 1.11.1.6). Catalysed by catalase: katA (SFBM_1159).
- Glycine => L-Serine. 5,10-Methylenetetrahydrofolate + Glycine + H2O <=> Tetrahydrofolate + L-Serine (R00945, EC 2.1.2.1). Catalysed by glycine hydroxymethyltransferase: glyA (SFBM_0854).
- Hydroxypyruvate => D-Glycerate. D-Glycerate + NAD+ <=> Hydroxypyruvate + NADH + H+ (R01388, EC 1.1.1.29). Catalysed by glycerate dehydrogenase: SFBM_1041.
- Glycolate <=> Glyoxylate. Glycolate + NAD+ <=> Glyoxylate + NADH + H+ (R00717, EC 1.1.1.29). Catalysed by glycerate dehydrogenase: SFBM_1041.
- L-Glutamate => L-Glutamine. ATP + L-Glutamate + Ammonia <=> ADP + Orthophosphate + L-Glutamine (R00253, EC 6.3.1.2). Catalysed by glutamine synthetase: SFBM_1473.
- N-Formylderivatives => Formate. L-Formylkynurenine + H2O <=> Formate + L-Kynurenine (R01959, EC 3.5.1.9). Catalysed by arylformamidase: SFBM_0397.

Compounds on the reference map, across all species
Oxygen; CO2; Ammonia; Pyruvate; Acetyl-CoA; L-Glutamate; 2-Oxoglutarate; Hydrogen peroxide; Oxaloacetate; Glycine; Succinate; Glyoxylate; Formate; L-Glutamine; L-Serine; Succinyl-CoA; Propanoyl-CoA; Butanoyl-CoA; (S)-Malate; Citrate; Glycolate; Hydroxypyruvate; 3-Phospho-D-glycerate; Oxalate; D-Glycerate; Glycolaldehyde; Isocitrate; Oxalyl-CoA; Acetoacetyl-CoA; cis-Aconitate; meso-Tartaric acid; (S)-Methylmalonyl-CoA; Formyl-CoA; Crotonoyl-CoA; Pentanoyl-CoA; (R,R)-Tartaric acid; Dihydroxyfumarate; 2-Phosphoglycolate; 4-Hydroxy-2-oxoglutarate; 2-Hydroxy-3-oxopropanoate; D-Ribulose 1,5-bisphosphate; (R)-Methylmalonyl-CoA; Ethylene glycol; 3-Ethylmalate; 3-Oxalomalate; 3-Propylmalate; Formyl phosphate; 2-Hydroxy-3-oxoadipate; 2-Hydroxy-3-oxosuccinate; trans-2,3-Epoxysuccinate; (R)-3-Hydroxybutanoyl-CoA; L-Malyl-CoA; L-erythro-3-Methylmalyl-CoA; 2-Methylfumaryl-CoA; N-Formylderivatives; (2S)-Ethylmalonyl-CoA; (2S)-Methylsuccinyl-CoA; (2R)-Ethylmalonyl-CoA
